One subsystem of modelKMX_BGL (edkerk/pcSecYeastSpecies), a genome-scale metabolic model of an organism or community that the file does not name: 21465 reactions and 269 genes (part 35 of 97).
The model file names no subsystems; reactions are grouped by the subsystem or pathway that their identifiers have in BiGG, VMH, KEGG or MetaCyc, so a group may be only a fragment of its pathway.

5171. KLMA_50417_COPII_common_ERGLA_Sec12p_Sar1p_Sec23p_Sec24p_Erv29p COPII formation
   KLMA_50417_COP_coated [endoplasmic reticulum] => KLMA 50417 COP coated [cytoplasm]

5172. KLMA_50417_COPII_common_ERGLA_Ypt1p_Uso1p_bug1p_Bet3p_Bet5p_Trs20p_Trs23p_Trs31p_Trs33p COPII fusion
   H2O [cytoplasm] + GTP [cytoplasm] + KLMA 50417 COP coated [cytoplasm] => H+ [cytoplasm] + phosphate [cytoplasm] + GDP [cytoplasm] + KLMA_50417[Golgi] [Golgi]

5173. KLMA_50522_ERNG_FLI_NG_Cwh41p_complex ER Glycan trimming I
   9 H2O[endoplasmic reticulum] + KLMA_50522_G3M9 [endoplasmic reticulum] => 9 D-glucose[endoplasmic reticulum] + KLMA_50522_G2M9 [endoplasmic reticulum]

5174. KLMA_50522_ERNG_FLII_NG_Rot2p_complex ER Glycan trimming II
   9 H2O[endoplasmic reticulum] + KLMA_50522_G2M9 [endoplasmic reticulum] => 9 D-glucose[endoplasmic reticulum] + KLMA_50522_G1M9 [endoplasmic reticulum]

5175. KLMA_50522_ERNG_FLIII_NG_Rot2p_complex ER Glycan trimming III
   9 H2O[endoplasmic reticulum] + KLMA_50522_G1M9 [endoplasmic reticulum] => 9 D-glucose[endoplasmic reticulum] + KLMA_50522_M9 [endoplasmic reticulum]

5176. KLMA_50522_ERNG_FLIV_NG_Mns1p_complex ER demanosylation I
   9 H2O[endoplasmic reticulum] + KLMA_50522_M9 [endoplasmic reticulum] => 9 D-mannose [endoplasmic reticulum] + KLMA_50522_M8 [endoplasmic reticulum]

5177. KLMA_50522_M8_s_COPII_normal_ERGL1A_sec_Sec12p_Sar1p_Sec23p_Sec24p_Erv29p_Bet1p_Bos1p_complex Pre budding complex forming for soluble proteins
   H2O[endoplasmic reticulum] + GTP [endoplasmic reticulum] + KLMA_50522_M8 [endoplasmic reticulum] => H+[endoplasmic reticulum] + GDP [endoplasmic reticulum] + phosphate [endoplasmic reticulum] + KLMA_50522_M8_COP_coated [endoplasmic reticulum]

5178. KLMA_50522_M8_COPII_common_ERGLA_Sec12p_Sar1p_Sec23p_Sec24p_Erv29p COPII formation
   KLMA_50522_M8_COP_coated [endoplasmic reticulum] => KLMA 50522 M8 COP coated [cytoplasm]

5179. KLMA_50522_M8_COPII_common_ERGLA_Ypt1p_Uso1p_bug1p_Bet3p_Bet5p_Trs20p_Trs23p_Trs31p_Trs33p COPII fusion
   H2O [cytoplasm] + GTP [cytoplasm] + KLMA 50522 M8 COP coated [cytoplasm] => H+ [cytoplasm] + phosphate [cytoplasm] + GDP [cytoplasm] + KLMA 50522 M8[Golgi] [Golgi]

5180. KLMA 50522 M9 ERAD misfold sec Kar2p complex
   23 H2O[endoplasmic reticulum] + 23 ATP [endoplasmic reticulum] + KLMA_50522_M9 [endoplasmic reticulum] => 23 H+[endoplasmic reticulum] + 23 phosphate [endoplasmic reticulum] + 23 ADP [endoplasmic reticulum] + KLMA_50522_M9_misf [endoplasmic reticulum]

5181. KLMA_50522_M9_ER demanosylation_s_ERAD3A_sec_Mns1p_complex
   9 H2O[endoplasmic reticulum] + KLMA_50522_M9_misf_G1 [endoplasmic reticulum] => 9 D-mannose [endoplasmic reticulum] + KLMA_50522_M9_misf_G2 [endoplasmic reticulum]

5182. KLMA_50522_M9_ERNG_FL_NG_Htm1p_Pdi1P complex ER demanosylation
   9 H2O[endoplasmic reticulum] + KLMA_50522_M9_misf_G2 [endoplasmic reticulum] => 9 D-mannose [endoplasmic reticulum] + KLMA_50522_M9_misf_G3 [endoplasmic reticulum]

5183. KLMA 50522 M9 cycle accumulation sec acc kar2p complex
   230 H2O[endoplasmic reticulum] + 230 ATP [endoplasmic reticulum] + KLMA_50522_M9_misf2 [endoplasmic reticulum] => 230 H+[endoplasmic reticulum] + 230 phosphate [endoplasmic reticulum] + 230 ADP [endoplasmic reticulum] + KLMA_50522_M9_misfolding_acc [endoplasmic reticulum]

5184. KLMA_60108_ERNG_FLI_NG_Cwh41p_complex ER Glycan trimming I
   H2O[endoplasmic reticulum] + KLMA_60108_G3M9 [endoplasmic reticulum] => D-glucose[endoplasmic reticulum] + KLMA_60108_G2M9 [endoplasmic reticulum]

5185. KLMA_60108_ERNG_FLII_NG_Rot2p_complex ER Glycan trimming II
   H2O[endoplasmic reticulum] + KLMA_60108_G2M9 [endoplasmic reticulum] => D-glucose[endoplasmic reticulum] + KLMA_60108_G1M9 [endoplasmic reticulum]

5186. KLMA_60108_ERNG_FLIII_NG_Rot2p_complex ER Glycan trimming III
   H2O[endoplasmic reticulum] + KLMA_60108_G1M9 [endoplasmic reticulum] => D-glucose[endoplasmic reticulum] + KLMA_60108_M9 [endoplasmic reticulum]

5187. KLMA_60108_ERNG_FLIV_NG_Mns1p_complex ER demanosylation I
   H2O[endoplasmic reticulum] + KLMA_60108_M9 [endoplasmic reticulum] => D-mannose [endoplasmic reticulum] + KLMA_60108_M8 [endoplasmic reticulum]

5188. KLMA_60108_M8_COPII_TransM_ERGL1B_sec_Sec12p_Sar1p_Sec23p_Sec24p_Bet1p_Bos1p_complex Pre budding complex forming for soluble proteins
   H2O[endoplasmic reticulum] + GTP [endoplasmic reticulum] + KLMA_60108_M8 [endoplasmic reticulum] => H+[endoplasmic reticulum] + GDP [endoplasmic reticulum] + phosphate [endoplasmic reticulum] + KLMA_60108_M8_COP_coated [endoplasmic reticulum]

5189. KLMA_60108_M8_COPII_common_ERGLA_Sec12p_Sar1p_Sec23p_Sec24p_Erv29p COPII formation
   KLMA_60108_M8_COP_coated [endoplasmic reticulum] => KLMA 60108 M8 COP coated [cytoplasm]

5190. KLMA_60108_M8_COPII_common_ERGLA_Ypt1p_Uso1p_bug1p_Bet3p_Bet5p_Trs20p_Trs23p_Trs31p_Trs33p COPII fusion
   H2O [cytoplasm] + GTP [cytoplasm] + KLMA 60108 M8 COP coated [cytoplasm] => H+ [cytoplasm] + phosphate [cytoplasm] + GDP [cytoplasm] + KLMA 60108 M8[Golgi] [Golgi]

5191. KLMA 60108 M9 ERAD misfold sec Kar2p complex
   9 H2O[endoplasmic reticulum] + 9 ATP [endoplasmic reticulum] + KLMA_60108_M9 [endoplasmic reticulum] => 9 H+[endoplasmic reticulum] + 9 phosphate [endoplasmic reticulum] + 9 ADP [endoplasmic reticulum] + KLMA_60108_M9_misf [endoplasmic reticulum]

5192. KLMA_60108_M9_ER demanosylation_s_ERAD3A_sec_Mns1p_complex
   H2O[endoplasmic reticulum] + KLMA_60108_M9_misf_G1 [endoplasmic reticulum] => D-mannose [endoplasmic reticulum] + KLMA_60108_M9_misf_G2 [endoplasmic reticulum]

5193. KLMA_60108_M9_ERNG_FL_NG_Htm1p_Pdi1P complex ER demanosylation
   H2O[endoplasmic reticulum] + KLMA_60108_M9_misf_G2 [endoplasmic reticulum] => D-mannose [endoplasmic reticulum] + KLMA_60108_M9_misf_G3 [endoplasmic reticulum]

5194. KLMA 60108 M9 cycle accumulation sec acc kar2p complex
   90 H2O[endoplasmic reticulum] + 90 ATP [endoplasmic reticulum] + KLMA_60108_M9_misf2 [endoplasmic reticulum] => 90 H+[endoplasmic reticulum] + 90 phosphate [endoplasmic reticulum] + 90 ADP [endoplasmic reticulum] + KLMA_60108_M9_misfolding_acc [endoplasmic reticulum]

5195. KLMA 60158 ERAD misfold sec Kar2p complex
   4 H2O[endoplasmic reticulum] + 4 ATP [endoplasmic reticulum] + KLMA_60158 [endoplasmic reticulum] => 4 H+[endoplasmic reticulum] + 4 phosphate [endoplasmic reticulum] + 4 ADP [endoplasmic reticulum] + KLMA_60158_misf [endoplasmic reticulum]

5196. KLMA 60158 cycle accumulation sec acc kar2p complex
   40 H2O[endoplasmic reticulum] + 40 ATP [endoplasmic reticulum] + KLMA_60158_misf2 [endoplasmic reticulum] => 40 H+[endoplasmic reticulum] + 40 phosphate [endoplasmic reticulum] + 40 ADP [endoplasmic reticulum] + KLMA_60158_misfolding_acc [endoplasmic reticulum]

5197. KLMA_60158_COPII_TransM_ERGL1B_sec_Sec12p_Sar1p_Sec23p_Sec24p_Bet1p_Bos1p_complex Pre budding complex forming for soluble proteins
   H2O[endoplasmic reticulum] + GTP [endoplasmic reticulum] + KLMA_60158 [endoplasmic reticulum] => H+[endoplasmic reticulum] + GDP [endoplasmic reticulum] + phosphate [endoplasmic reticulum] + KLMA_60158_COP_coated [endoplasmic reticulum]

5198. KLMA_60158_COPII_common_ERGLA_Sec12p_Sar1p_Sec23p_Sec24p_Erv29p COPII formation
   KLMA_60158_COP_coated [endoplasmic reticulum] => KLMA 60158 COP coated [cytoplasm]

5199. KLMA_60158_COPII_common_ERGLA_Ypt1p_Uso1p_bug1p_Bet3p_Bet5p_Trs20p_Trs23p_Trs31p_Trs33p COPII fusion
   H2O [cytoplasm] + GTP [cytoplasm] + KLMA 60158 COP coated [cytoplasm] => H+ [cytoplasm] + phosphate [cytoplasm] + GDP [cytoplasm] + KLMA_60158[Golgi] [Golgi]

5200. KLMA_60191_ERNG_FLI_NG_Cwh41p_complex ER Glycan trimming I
   6 H2O[endoplasmic reticulum] + KLMA_60191_G3M9 [endoplasmic reticulum] => 6 D-glucose[endoplasmic reticulum] + KLMA_60191_G2M9 [endoplasmic reticulum]

5201. KLMA_60191_ERNG_FLII_NG_Rot2p_complex ER Glycan trimming II
   6 H2O[endoplasmic reticulum] + KLMA_60191_G2M9 [endoplasmic reticulum] => 6 D-glucose[endoplasmic reticulum] + KLMA_60191_G1M9 [endoplasmic reticulum]

5202. KLMA_60191_ERNG_FLIII_NG_Rot2p_complex ER Glycan trimming III
   6 H2O[endoplasmic reticulum] + KLMA_60191_G1M9 [endoplasmic reticulum] => 6 D-glucose[endoplasmic reticulum] + KLMA_60191_M9 [endoplasmic reticulum]

5203. KLMA_60191_ERNG_FLIV_NG_Mns1p_complex ER demanosylation I
   6 H2O[endoplasmic reticulum] + KLMA_60191_M9 [endoplasmic reticulum] => 6 D-mannose [endoplasmic reticulum] + KLMA_60191_M8 [endoplasmic reticulum]

5204. KLMA_60191_M8_s_COPII_normal_ERGL1A_sec_Sec12p_Sar1p_Sec23p_Sec24p_Erv29p_Bet1p_Bos1p_complex Pre budding complex forming for soluble proteins
   H2O[endoplasmic reticulum] + GTP [endoplasmic reticulum] + KLMA_60191_M8 [endoplasmic reticulum] => H+[endoplasmic reticulum] + GDP [endoplasmic reticulum] + phosphate [endoplasmic reticulum] + KLMA_60191_M8_COP_coated [endoplasmic reticulum]

5205. KLMA_60191_M8_COPII_common_ERGLA_Sec12p_Sar1p_Sec23p_Sec24p_Erv29p COPII formation
   KLMA_60191_M8_COP_coated [endoplasmic reticulum] => KLMA 60191 M8 COP coated [cytoplasm]

5206. KLMA_60191_M8_COPII_common_ERGLA_Ypt1p_Uso1p_bug1p_Bet3p_Bet5p_Trs20p_Trs23p_Trs31p_Trs33p COPII fusion
   H2O [cytoplasm] + GTP [cytoplasm] + KLMA 60191 M8 COP coated [cytoplasm] => H+ [cytoplasm] + phosphate [cytoplasm] + GDP [cytoplasm] + KLMA 60191 M8[Golgi] [Golgi]

5207. KLMA 60191 M9 ERAD misfold sec Kar2p complex
   22 H2O[endoplasmic reticulum] + 22 ATP [endoplasmic reticulum] + KLMA_60191_M9 [endoplasmic reticulum] => 22 H+[endoplasmic reticulum] + 22 phosphate [endoplasmic reticulum] + 22 ADP [endoplasmic reticulum] + KLMA_60191_M9_misf [endoplasmic reticulum]

5208. dummyER_DSB_GPI_the luminal part of the protein is attached to a GPI anchor via a phosphoethanolaminethe luminal part of the protein is attached to a GPI anchor via a phosphoethanolamine_GPIR_complex
   0.0394632 6-O-2-O-((2-aminoethyl)phosphoryl)-alpha-D-mannosyl-(1-2)-{alpha-D-mannosyl-2-O-((2-aminoethyl)phosphoryl)-(1-2)-alpha-D-mannosyl-(1-6)-2-O-((2-aminoethyl)phosphoryl)-alpha-D-mannosyl-(1-4)-alpha-D-glucosaminyl}-O-acyl-1-phosphatidyl-1D-myo-inositol [endoplasmic reticulum] + dummyER_DSB [endoplasmic reticulum] => 0.0394632 H2O[endoplasmic reticulum] + dummyER_DSB_GPI_G1 [endoplasmic reticulum]

5209. dummyER_DSB_GPI_removes the acyl chain from the inositol_Bst1p
   dummyER_DSB_GPI_G1 [endoplasmic reticulum] => 0.0394632 palmitate [endoplasmic reticulum membrane] + dummyER_DSB_GPI_G2 [endoplasmic reticulum]

5210. dummyER_DSB_GPI_removal of the unsaturated acyl chain at the sn-2 position of diacylglycerol to form lyso-GPI_Per1p
   0.0394632 H2O[endoplasmic reticulum] + dummyER_DSB_GPI_G2 [endoplasmic reticulum] => 0.0394632 oleate [endoplasmic reticulum] + dummyER_DSB_GPI_G3 [endoplasmic reticulum]

5211. KLMA_60191_M9_ER demanosylation_s_ERAD3A_sec_Mns1p_complex
   6 H2O[endoplasmic reticulum] + KLMA_60191_M9_misf_G1 [endoplasmic reticulum] => 6 D-mannose [endoplasmic reticulum] + KLMA_60191_M9_misf_G2 [endoplasmic reticulum]

5212. KLMA_60191_M9_ERNG_FL_NG_Htm1p_Pdi1P complex ER demanosylation
   6 H2O[endoplasmic reticulum] + KLMA_60191_M9_misf_G2 [endoplasmic reticulum] => 6 D-mannose [endoplasmic reticulum] + KLMA_60191_M9_misf_G3 [endoplasmic reticulum]

5213. KLMA 60191 M9 cycle accumulation sec acc kar2p complex
   220 H2O[endoplasmic reticulum] + 220 ATP [endoplasmic reticulum] + KLMA_60191_M9_misf2 [endoplasmic reticulum] => 220 H+[endoplasmic reticulum] + 220 phosphate [endoplasmic reticulum] + 220 ADP [endoplasmic reticulum] + KLMA_60191_M9_misfolding_acc [endoplasmic reticulum]

5214. KLMA_60272_OG_M1_ERNG_FLI_NG_Cwh41p_complex ER Glycan trimming I
   2 H2O[endoplasmic reticulum] + KLMA_60272_OG_M1_G3M9 [endoplasmic reticulum] => 2 D-glucose[endoplasmic reticulum] + KLMA_60272_OG_M1_G2M9 [endoplasmic reticulum]

5215. KLMA_60272_OG_M1_ERNG_FLII_NG_Rot2p_complex ER Glycan trimming II
   2 H2O[endoplasmic reticulum] + KLMA_60272_OG_M1_G2M9 [endoplasmic reticulum] => 2 D-glucose[endoplasmic reticulum] + KLMA_60272_OG_M1_G1M9 [endoplasmic reticulum]

5216. KLMA_60272_OG_M1_ERNG_FLIII_NG_Rot2p_complex ER Glycan trimming III
   2 H2O[endoplasmic reticulum] + KLMA_60272_OG_M1_G1M9 [endoplasmic reticulum] => 2 D-glucose[endoplasmic reticulum] + KLMA_60272_OG_M1_M9 [endoplasmic reticulum]

5217. KLMA_60272_OG_M1_ERNG_FLIV_NG_Mns1p_complex ER demanosylation I
   2 H2O[endoplasmic reticulum] + KLMA_60272_OG_M1_M9 [endoplasmic reticulum] => 2 D-mannose [endoplasmic reticulum] + KLMA_60272_OG_M1_M8 [endoplasmic reticulum]

5218. KLMA_60272_OG_M1_M8_COPII_TransM_ERGL1B_sec_Sec12p_Sar1p_Sec23p_Sec24p_Bet1p_Bos1p_complex Pre budding complex forming for soluble proteins
   H2O[endoplasmic reticulum] + GTP [endoplasmic reticulum] + KLMA_60272_OG_M1_M8 [endoplasmic reticulum] => H+[endoplasmic reticulum] + GDP [endoplasmic reticulum] + phosphate [endoplasmic reticulum] + KLMA_60272_OG_M1_M8_COP_coated [endoplasmic reticulum]

5219. KLMA_60272_OG_M1_M8_COPII_common_ERGLA_Sec12p_Sar1p_Sec23p_Sec24p_Erv29p COPII formation
   KLMA_60272_OG_M1_M8_COP_coated [endoplasmic reticulum] => KLMA 60272 OG M1 M8 COP coated [cytoplasm]

5220. KLMA_60272_OG_M1_M8_COPII_common_ERGLA_Ypt1p_Uso1p_bug1p_Bet3p_Bet5p_Trs20p_Trs23p_Trs31p_Trs33p COPII fusion
   H2O [cytoplasm] + GTP [cytoplasm] + KLMA 60272 OG M1 M8 COP coated [cytoplasm] => H+ [cytoplasm] + phosphate [cytoplasm] + GDP [cytoplasm] + KLMA 60272 OG M1 M8[Golgi] [Golgi]

5221. KLMA 60272 OG M1 M9 ERAD misfold sec Kar2p complex
   18 H2O[endoplasmic reticulum] + 18 ATP [endoplasmic reticulum] + KLMA_60272_OG_M1_M9 [endoplasmic reticulum] => 18 H+[endoplasmic reticulum] + 18 phosphate [endoplasmic reticulum] + 18 ADP [endoplasmic reticulum] + KLMA_60272_OG_M1_M9_misf [endoplasmic reticulum]

5222. KLMA_60272_OG_M1_M9_ER demanosylation_s_ERAD3A_sec_Mns1p_complex
   2 H2O[endoplasmic reticulum] + KLMA_60272_OG_M1_M9_misf_G1 [endoplasmic reticulum] => 2 D-mannose [endoplasmic reticulum] + KLMA_60272_OG_M1_M9_misf_G2 [endoplasmic reticulum]

5223. KLMA_60272_OG_M1_M9_ERNG_FL_NG_Htm1p_Pdi1P complex ER demanosylation
   2 H2O[endoplasmic reticulum] + KLMA_60272_OG_M1_M9_misf_G2 [endoplasmic reticulum] => 2 D-mannose [endoplasmic reticulum] + KLMA_60272_OG_M1_M9_misf_G3 [endoplasmic reticulum]

5224. KLMA 60272 OG M1 M9 cycle accumulation sec acc kar2p complex
   180 H2O[endoplasmic reticulum] + 180 ATP [endoplasmic reticulum] + KLMA_60272_OG_M1_M9_misf2 [endoplasmic reticulum] => 180 H+[endoplasmic reticulum] + 180 phosphate [endoplasmic reticulum] + 180 ADP [endoplasmic reticulum] + KLMA_60272_OG_M1_M9_misfolding_acc [endoplasmic reticulum]

5225. KLMA_60296_ERNG_FLI_NG_Cwh41p_complex ER Glycan trimming I
   4 H2O[endoplasmic reticulum] + KLMA_60296_G3M9 [endoplasmic reticulum] => 4 D-glucose[endoplasmic reticulum] + KLMA_60296_G2M9 [endoplasmic reticulum]

5226. KLMA_60296_ERNG_FLII_NG_Rot2p_complex ER Glycan trimming II
   4 H2O[endoplasmic reticulum] + KLMA_60296_G2M9 [endoplasmic reticulum] => 4 D-glucose[endoplasmic reticulum] + KLMA_60296_G1M9 [endoplasmic reticulum]

5227. KLMA_60296_ERNG_FLIII_NG_Rot2p_complex ER Glycan trimming III
   4 H2O[endoplasmic reticulum] + KLMA_60296_G1M9 [endoplasmic reticulum] => 4 D-glucose[endoplasmic reticulum] + KLMA_60296_M9 [endoplasmic reticulum]

5228. KLMA_60296_ERNG_FLIV_NG_Mns1p_complex ER demanosylation I
   4 H2O[endoplasmic reticulum] + KLMA_60296_M9 [endoplasmic reticulum] => 4 D-mannose [endoplasmic reticulum] + KLMA_60296_M8 [endoplasmic reticulum]

5229. KLMA_60296_M8_COPII_TransM_ERGL1B_sec_Sec12p_Sar1p_Sec23p_Sec24p_Bet1p_Bos1p_complex Pre budding complex forming for soluble proteins
   H2O[endoplasmic reticulum] + GTP [endoplasmic reticulum] + KLMA_60296_M8 [endoplasmic reticulum] => H+[endoplasmic reticulum] + GDP [endoplasmic reticulum] + phosphate [endoplasmic reticulum] + KLMA_60296_M8_COP_coated [endoplasmic reticulum]

5230. KLMA_60296_M8_COPII_common_ERGLA_Sec12p_Sar1p_Sec23p_Sec24p_Erv29p COPII formation
   KLMA_60296_M8_COP_coated [endoplasmic reticulum] => KLMA 60296 M8 COP coated [cytoplasm]

5231. KLMA_60296_M8_COPII_common_ERGLA_Ypt1p_Uso1p_bug1p_Bet3p_Bet5p_Trs20p_Trs23p_Trs31p_Trs33p COPII fusion
   H2O [cytoplasm] + GTP [cytoplasm] + KLMA 60296 M8 COP coated [cytoplasm] => H+ [cytoplasm] + phosphate [cytoplasm] + GDP [cytoplasm] + KLMA 60296 M8[Golgi] [Golgi]

5232. KLMA 60296 M9 ERAD misfold sec Kar2p complex
   24 H2O[endoplasmic reticulum] + 24 ATP [endoplasmic reticulum] + KLMA_60296_M9 [endoplasmic reticulum] => 24 H+[endoplasmic reticulum] + 24 phosphate [endoplasmic reticulum] + 24 ADP [endoplasmic reticulum] + KLMA_60296_M9_misf [endoplasmic reticulum]

5233. KLMA_60296_M9_ER demanosylation_s_ERAD3A_sec_Mns1p_complex
   4 H2O[endoplasmic reticulum] + KLMA_60296_M9_misf_G1 [endoplasmic reticulum] => 4 D-mannose [endoplasmic reticulum] + KLMA_60296_M9_misf_G2 [endoplasmic reticulum]

5234. KLMA_60296_M9_ERNG_FL_NG_Htm1p_Pdi1P complex ER demanosylation
   4 H2O[endoplasmic reticulum] + KLMA_60296_M9_misf_G2 [endoplasmic reticulum] => 4 D-mannose [endoplasmic reticulum] + KLMA_60296_M9_misf_G3 [endoplasmic reticulum]

5235. KLMA 60296 M9 cycle accumulation sec acc kar2p complex
   240 H2O[endoplasmic reticulum] + 240 ATP [endoplasmic reticulum] + KLMA_60296_M9_misf2 [endoplasmic reticulum] => 240 H+[endoplasmic reticulum] + 240 phosphate [endoplasmic reticulum] + 240 ADP [endoplasmic reticulum] + KLMA_60296_M9_misfolding_acc [endoplasmic reticulum]

5236. KLMA 60372 ERAD misfold sec Kar2p complex
   23 H2O[endoplasmic reticulum] + 23 ATP [endoplasmic reticulum] + KLMA_60372 [endoplasmic reticulum] => 23 H+[endoplasmic reticulum] + 23 phosphate [endoplasmic reticulum] + 23 ADP [endoplasmic reticulum] + KLMA_60372_misf [endoplasmic reticulum]

5237. KLMA 60372 cycle accumulation sec acc kar2p complex
   230 H2O[endoplasmic reticulum] + 230 ATP [endoplasmic reticulum] + KLMA_60372_misf2 [endoplasmic reticulum] => 230 H+[endoplasmic reticulum] + 230 phosphate [endoplasmic reticulum] + 230 ADP [endoplasmic reticulum] + KLMA_60372_misfolding_acc [endoplasmic reticulum]

5238. KLMA_60372_s_COPII_normal_ERGL1A_sec_Sec12p_Sar1p_Sec23p_Sec24p_Erv29p_Bet1p_Bos1p_complex Pre budding complex forming for soluble proteins
   H2O[endoplasmic reticulum] + GTP [endoplasmic reticulum] + KLMA_60372 [endoplasmic reticulum] => H+[endoplasmic reticulum] + GDP [endoplasmic reticulum] + phosphate [endoplasmic reticulum] + KLMA_60372_COP_coated [endoplasmic reticulum]

5239. KLMA_60372_COPII_common_ERGLA_Sec12p_Sar1p_Sec23p_Sec24p_Erv29p COPII formation
   KLMA_60372_COP_coated [endoplasmic reticulum] => KLMA 60372 COP coated [cytoplasm]

5240. KLMA_60372_COPII_common_ERGLA_Ypt1p_Uso1p_bug1p_Bet3p_Bet5p_Trs20p_Trs23p_Trs31p_Trs33p COPII fusion
   H2O [cytoplasm] + GTP [cytoplasm] + KLMA 60372 COP coated [cytoplasm] => H+ [cytoplasm] + phosphate [cytoplasm] + GDP [cytoplasm] + KLMA_60372[Golgi] [Golgi]

5241. KLMA 60380 ERAD misfold sec Kar2p complex
   5 H2O[endoplasmic reticulum] + 5 ATP [endoplasmic reticulum] + KLMA_60380 [endoplasmic reticulum] => 5 H+[endoplasmic reticulum] + 5 phosphate [endoplasmic reticulum] + 5 ADP [endoplasmic reticulum] + KLMA_60380_misf [endoplasmic reticulum]

5242. KLMA 60380 cycle accumulation sec acc kar2p complex
   50 H2O[endoplasmic reticulum] + 50 ATP [endoplasmic reticulum] + KLMA_60380_misf2 [endoplasmic reticulum] => 50 H+[endoplasmic reticulum] + 50 phosphate [endoplasmic reticulum] + 50 ADP [endoplasmic reticulum] + KLMA_60380_misfolding_acc [endoplasmic reticulum]

5243. KLMA_60380_s_COPII_normal_ERGL1A_sec_Sec12p_Sar1p_Sec23p_Sec24p_Erv29p_Bet1p_Bos1p_complex Pre budding complex forming for soluble proteins
   H2O[endoplasmic reticulum] + GTP [endoplasmic reticulum] + KLMA_60380 [endoplasmic reticulum] => H+[endoplasmic reticulum] + GDP [endoplasmic reticulum] + phosphate [endoplasmic reticulum] + KLMA_60380_COP_coated [endoplasmic reticulum]

5244. KLMA_60380_COPII_common_ERGLA_Sec12p_Sar1p_Sec23p_Sec24p_Erv29p COPII formation
   KLMA_60380_COP_coated [endoplasmic reticulum] => KLMA 60380 COP coated [cytoplasm]

5245. KLMA_60380_COPII_common_ERGLA_Ypt1p_Uso1p_bug1p_Bet3p_Bet5p_Trs20p_Trs23p_Trs31p_Trs33p COPII fusion
   H2O [cytoplasm] + GTP [cytoplasm] + KLMA 60380 COP coated [cytoplasm] => H+ [cytoplasm] + phosphate [cytoplasm] + GDP [cytoplasm] + KLMA_60380[Golgi] [Golgi]

5246. KLMA 60505 ERAD misfold sec Kar2p complex
   5 H2O[endoplasmic reticulum] + 5 ATP [endoplasmic reticulum] + KLMA_60505 [endoplasmic reticulum] => 5 H+[endoplasmic reticulum] + 5 phosphate [endoplasmic reticulum] + 5 ADP [endoplasmic reticulum] + KLMA_60505_misf [endoplasmic reticulum]

5247. KLMA 60505 cycle accumulation sec acc kar2p complex
   50 H2O[endoplasmic reticulum] + 50 ATP [endoplasmic reticulum] + KLMA_60505_misf2 [endoplasmic reticulum] => 50 H+[endoplasmic reticulum] + 50 phosphate [endoplasmic reticulum] + 50 ADP [endoplasmic reticulum] + KLMA_60505_misfolding_acc [endoplasmic reticulum]

5248. KLMA_60505_s_COPII_normal_ERGL1A_sec_Sec12p_Sar1p_Sec23p_Sec24p_Erv29p_Bet1p_Bos1p_complex Pre budding complex forming for soluble proteins
   H2O[endoplasmic reticulum] + GTP [endoplasmic reticulum] + KLMA_60505 [endoplasmic reticulum] => H+[endoplasmic reticulum] + GDP [endoplasmic reticulum] + phosphate [endoplasmic reticulum] + KLMA_60505_COP_coated [endoplasmic reticulum]

5249. KLMA_60505_COPII_common_ERGLA_Sec12p_Sar1p_Sec23p_Sec24p_Erv29p COPII formation
   KLMA_60505_COP_coated [endoplasmic reticulum] => KLMA 60505 COP coated [cytoplasm]

5250. KLMA_60505_COPII_common_ERGLA_Ypt1p_Uso1p_bug1p_Bet3p_Bet5p_Trs20p_Trs23p_Trs31p_Trs33p COPII fusion
   H2O [cytoplasm] + GTP [cytoplasm] + KLMA 60505 COP coated [cytoplasm] => H+ [cytoplasm] + phosphate [cytoplasm] + GDP [cytoplasm] + KLMA_60505[Golgi] [Golgi]

5251. KLMA 70031 ERAD misfold sec Kar2p complex
   6 H2O[endoplasmic reticulum] + 6 ATP [endoplasmic reticulum] + KLMA_70031 [endoplasmic reticulum] => 6 H+[endoplasmic reticulum] + 6 phosphate [endoplasmic reticulum] + 6 ADP [endoplasmic reticulum] + KLMA_70031_misf [endoplasmic reticulum]

5252. KLMA 70031 cycle accumulation sec acc kar2p complex
   60 H2O[endoplasmic reticulum] + 60 ATP [endoplasmic reticulum] + KLMA_70031_misf2 [endoplasmic reticulum] => 60 H+[endoplasmic reticulum] + 60 phosphate [endoplasmic reticulum] + 60 ADP [endoplasmic reticulum] + KLMA_70031_misfolding_acc [endoplasmic reticulum]

5253. KLMA_70031_COPII_TransM_ERGL1B_sec_Sec12p_Sar1p_Sec23p_Sec24p_Bet1p_Bos1p_complex Pre budding complex forming for soluble proteins
   H2O[endoplasmic reticulum] + GTP [endoplasmic reticulum] + KLMA_70031 [endoplasmic reticulum] => H+[endoplasmic reticulum] + GDP [endoplasmic reticulum] + phosphate [endoplasmic reticulum] + KLMA_70031_COP_coated [endoplasmic reticulum]

5254. KLMA_70031_COPII_common_ERGLA_Sec12p_Sar1p_Sec23p_Sec24p_Erv29p COPII formation
   KLMA_70031_COP_coated [endoplasmic reticulum] => KLMA 70031 COP coated [cytoplasm]

5255. KLMA_70031_COPII_common_ERGLA_Ypt1p_Uso1p_bug1p_Bet3p_Bet5p_Trs20p_Trs23p_Trs31p_Trs33p COPII fusion
   H2O [cytoplasm] + GTP [cytoplasm] + KLMA 70031 COP coated [cytoplasm] => H+ [cytoplasm] + phosphate [cytoplasm] + GDP [cytoplasm] + KLMA_70031[Golgi] [Golgi]

5256. KLMA_70049_ERNG_FLI_NG_Cwh41p_complex ER Glycan trimming I
   H2O[endoplasmic reticulum] + KLMA_70049_G3M9 [endoplasmic reticulum] => D-glucose[endoplasmic reticulum] + KLMA_70049_G2M9 [endoplasmic reticulum]

5257. KLMA_70049_ERNG_FLII_NG_Rot2p_complex ER Glycan trimming II
   H2O[endoplasmic reticulum] + KLMA_70049_G2M9 [endoplasmic reticulum] => D-glucose[endoplasmic reticulum] + KLMA_70049_G1M9 [endoplasmic reticulum]

5258. KLMA_70049_ERNG_FLIII_NG_Rot2p_complex ER Glycan trimming III
   H2O[endoplasmic reticulum] + KLMA_70049_G1M9 [endoplasmic reticulum] => D-glucose[endoplasmic reticulum] + KLMA_70049_M9 [endoplasmic reticulum]

5259. KLMA_70049_ERNG_FLIV_NG_Mns1p_complex ER demanosylation I
   H2O[endoplasmic reticulum] + KLMA_70049_M9 [endoplasmic reticulum] => D-mannose [endoplasmic reticulum] + KLMA_70049_M8 [endoplasmic reticulum]

5260. KLMA_70049_M8_COPII_TransM_ERGL1B_sec_Sec12p_Sar1p_Sec23p_Sec24p_Bet1p_Bos1p_complex Pre budding complex forming for soluble proteins
   H2O[endoplasmic reticulum] + GTP [endoplasmic reticulum] + KLMA_70049_M8 [endoplasmic reticulum] => H+[endoplasmic reticulum] + GDP [endoplasmic reticulum] + phosphate [endoplasmic reticulum] + KLMA_70049_M8_COP_coated [endoplasmic reticulum]

5261. KLMA_70049_M8_COPII_common_ERGLA_Sec12p_Sar1p_Sec23p_Sec24p_Erv29p COPII formation
   KLMA_70049_M8_COP_coated [endoplasmic reticulum] => KLMA 70049 M8 COP coated [cytoplasm]

5262. KLMA_70049_M8_COPII_common_ERGLA_Ypt1p_Uso1p_bug1p_Bet3p_Bet5p_Trs20p_Trs23p_Trs31p_Trs33p COPII fusion
   H2O [cytoplasm] + GTP [cytoplasm] + KLMA 70049 M8 COP coated [cytoplasm] => H+ [cytoplasm] + phosphate [cytoplasm] + GDP [cytoplasm] + KLMA 70049 M8[Golgi] [Golgi]

5263. KLMA 70049 M9 ERAD misfold sec Kar2p complex
   5 H2O[endoplasmic reticulum] + 5 ATP [endoplasmic reticulum] + KLMA_70049_M9 [endoplasmic reticulum] => 5 H+[endoplasmic reticulum] + 5 phosphate [endoplasmic reticulum] + 5 ADP [endoplasmic reticulum] + KLMA_70049_M9_misf [endoplasmic reticulum]

5264. KLMA_70049_M9_ER demanosylation_s_ERAD3A_sec_Mns1p_complex
   H2O[endoplasmic reticulum] + KLMA_70049_M9_misf_G1 [endoplasmic reticulum] => D-mannose [endoplasmic reticulum] + KLMA_70049_M9_misf_G2 [endoplasmic reticulum]

5265. KLMA_70049_M9_ERNG_FL_NG_Htm1p_Pdi1P complex ER demanosylation
   H2O[endoplasmic reticulum] + KLMA_70049_M9_misf_G2 [endoplasmic reticulum] => D-mannose [endoplasmic reticulum] + KLMA_70049_M9_misf_G3 [endoplasmic reticulum]

5266. KLMA 70049 M9 cycle accumulation sec acc kar2p complex
   50 H2O[endoplasmic reticulum] + 50 ATP [endoplasmic reticulum] + KLMA_70049_M9_misf2 [endoplasmic reticulum] => 50 H+[endoplasmic reticulum] + 50 phosphate [endoplasmic reticulum] + 50 ADP [endoplasmic reticulum] + KLMA_70049_M9_misfolding_acc [endoplasmic reticulum]

5267. KLMA 70091 ERAD misfold sec Kar2p complex
   5 H2O[endoplasmic reticulum] + 5 ATP [endoplasmic reticulum] + KLMA_70091 [endoplasmic reticulum] => 5 H+[endoplasmic reticulum] + 5 phosphate [endoplasmic reticulum] + 5 ADP [endoplasmic reticulum] + KLMA_70091_misf [endoplasmic reticulum]

5268. KLMA 70091 cycle accumulation sec acc kar2p complex
   50 H2O[endoplasmic reticulum] + 50 ATP [endoplasmic reticulum] + KLMA_70091_misf2 [endoplasmic reticulum] => 50 H+[endoplasmic reticulum] + 50 phosphate [endoplasmic reticulum] + 50 ADP [endoplasmic reticulum] + KLMA_70091_misfolding_acc [endoplasmic reticulum]

5269. KLMA_70091_COPII_TransM_ERGL1B_sec_Sec12p_Sar1p_Sec23p_Sec24p_Bet1p_Bos1p_complex Pre budding complex forming for soluble proteins
   H2O[endoplasmic reticulum] + GTP [endoplasmic reticulum] + KLMA_70091 [endoplasmic reticulum] => H+[endoplasmic reticulum] + GDP [endoplasmic reticulum] + phosphate [endoplasmic reticulum] + KLMA_70091_COP_coated [endoplasmic reticulum]

5270. KLMA_70091_COPII_common_ERGLA_Sec12p_Sar1p_Sec23p_Sec24p_Erv29p COPII formation
   KLMA_70091_COP_coated [endoplasmic reticulum] => KLMA 70091 COP coated [cytoplasm]

5271. KLMA_70091_COPII_common_ERGLA_Ypt1p_Uso1p_bug1p_Bet3p_Bet5p_Trs20p_Trs23p_Trs31p_Trs33p COPII fusion
   H2O [cytoplasm] + GTP [cytoplasm] + KLMA 70091 COP coated [cytoplasm] => H+ [cytoplasm] + phosphate [cytoplasm] + GDP [cytoplasm] + KLMA_70091[Golgi] [Golgi]

5272. KLMA 70106 ERAD misfold sec Kar2p complex
   7 H2O[endoplasmic reticulum] + 7 ATP [endoplasmic reticulum] + KLMA_70106 [endoplasmic reticulum] => 7 H+[endoplasmic reticulum] + 7 phosphate [endoplasmic reticulum] + 7 ADP [endoplasmic reticulum] + KLMA_70106_misf [endoplasmic reticulum]

5273. KLMA 70106 cycle accumulation sec acc kar2p complex
   70 H2O[endoplasmic reticulum] + 70 ATP [endoplasmic reticulum] + KLMA_70106_misf2 [endoplasmic reticulum] => 70 H+[endoplasmic reticulum] + 70 phosphate [endoplasmic reticulum] + 70 ADP [endoplasmic reticulum] + KLMA_70106_misfolding_acc [endoplasmic reticulum]

5274. KLMA_70106_s_COPII_normal_ERGL1A_sec_Sec12p_Sar1p_Sec23p_Sec24p_Erv29p_Bet1p_Bos1p_complex Pre budding complex forming for soluble proteins
   H2O[endoplasmic reticulum] + GTP [endoplasmic reticulum] + KLMA_70106 [endoplasmic reticulum] => H+[endoplasmic reticulum] + GDP [endoplasmic reticulum] + phosphate [endoplasmic reticulum] + KLMA_70106_COP_coated [endoplasmic reticulum]

5275. KLMA_70106_COPII_common_ERGLA_Sec12p_Sar1p_Sec23p_Sec24p_Erv29p COPII formation
   KLMA_70106_COP_coated [endoplasmic reticulum] => KLMA 70106 COP coated [cytoplasm]

5276. KLMA_70106_COPII_common_ERGLA_Ypt1p_Uso1p_bug1p_Bet3p_Bet5p_Trs20p_Trs23p_Trs31p_Trs33p COPII fusion
   H2O [cytoplasm] + GTP [cytoplasm] + KLMA 70106 COP coated [cytoplasm] => H+ [cytoplasm] + phosphate [cytoplasm] + GDP [cytoplasm] + KLMA_70106[Golgi] [Golgi]

5277. KLMA_70117_DSB_PDI_BIP_NEFS_complex Formation of folding complex with Kar2ATP and disulfide bond formation
   5 H2O[endoplasmic reticulum] + 5 ATP [endoplasmic reticulum] + KLMA_70117 [endoplasmic reticulum] => 5 H+[endoplasmic reticulum] + 5 phosphate [endoplasmic reticulum] + 5 ADP [endoplasmic reticulum] + KLMA_70117_Kar2ATPcplx [endoplasmic reticulum]

5278. GDP-alpha-D-mannose transport
   GDP-alpha-D-mannose [cytoplasm] <=> GDP-alpha-D-mannose[Golgi] [Golgi]

5279. GTP transporting[c] [er]
   ADP [cytoplasm] <=> ADP [endoplasmic reticulum]

5280. r_0001_1_complex_formation
   KLMA 30105 folding [mitochondrion] => r 0001 1 complex [cytoplasm]

5281. r_0001_2_complex_formation
   KLMA 30148 folding [mitochondrion] => r 0001 2 complex [cytoplasm]

5282. r_0002_complex_formation
   KLMA 20278 folding [mitochondrion] + KLMA 20172 folding [mitochondrion] => r 0002 complex [cytoplasm]

5283. r_0007_1_complex_formation
   KLMA 20673 folding [nucleus] => r 0007 1 complex [cytoplasm]

5284. r_0007_2_complex_formation
   KLMA 50012 folding [mitochondrion] => r 0007 2 complex [cytoplasm]

5285. r_0007_3_complex_formation
   KLMA 40404 folding [mitochondrion] => r 0007 3 complex [cytoplasm]

5286. r_0008_1_complex_formation
   KLMA 20673 folding [nucleus] => r 0008 1 complex [cytoplasm]

5287. r_0008_2_complex_formation
   KLMA 50012 folding [mitochondrion] => r 0008 2 complex [cytoplasm]

5288. r_0008_3_complex_formation
   KLMA 40404 folding [mitochondrion] => r 0008 3 complex [cytoplasm]

5289. r_0009_1_complex_formation
   KLMA 20673 folding [nucleus] => r 0009 1 complex [cytoplasm]

5290. r_0009_2_complex_formation
   KLMA 50012 folding [mitochondrion] => r 0009 2 complex [cytoplasm]

5291. r_0009_3_complex_formation
   KLMA 40404 folding [mitochondrion] => r 0009 3 complex [cytoplasm]

5292. r_0010_1_complex_formation
   KLMA 20673 folding [nucleus] => r 0010 1 complex [cytoplasm]

5293. r_0010_2_complex_formation
   KLMA 50012 folding [mitochondrion] => r 0010 2 complex [cytoplasm]

5294. r_0010_3_complex_formation
   KLMA 40404 folding [mitochondrion] => r 0010 3 complex [cytoplasm]

5295. r_0011_4_complex_formation
   KLMA 20158 folding [mitochondrion] => r 0011 4 complex [cytoplasm]

5296. r_0012_4_complex_formation
   KLMA 20158 folding [mitochondrion] => r 0012 4 complex [cytoplasm]

5297. r_0013_4_complex_formation
   KLMA 20158 folding [mitochondrion] => r 0013 4 complex [cytoplasm]

5298. r_0013_5_complex_formation
   KLMA 20005 folding [mitochondrion] => r 0013 5 complex [cytoplasm]

5299. r_0013_7_complex_formation
   KLMA 40624 folding [mitochondrion] => r 0013 7 complex [cytoplasm]

5300. r_0014_4_complex_formation
   KLMA 20158 folding [mitochondrion] => r 0014 4 complex [cytoplasm]

5301. r_0014_5_complex_formation
   KLMA 20005 folding [mitochondrion] => r 0014 5 complex [cytoplasm]

5302. r_0014_7_complex_formation
   KLMA 40624 folding [mitochondrion] => r 0014 7 complex [cytoplasm]

5303. r_0028_fwd_complex_formation
   KLMA 60529 folding [mitochondrion] => r 0028 fwd complex [cytoplasm]

5304. r_0028_rvs_complex_formation
   KLMA 60529 folding [mitochondrion] => r 0028 rvs complex [cytoplasm]

5305. r_0031_complex_formation
   KLMA 20278 folding [mitochondrion] + KLMA 20172 folding [mitochondrion] => r 0031 complex [cytoplasm]

5306. r_0035_1_complex_formation
   KLMA 40470 folding [mitochondrion] => r 0035 1 complex [cytoplasm]

5307. r_0036_1_complex_formation
   KLMA 40470 folding [mitochondrion] => r 0036 1 complex [cytoplasm]

5308. r_0037_1_fwd_complex_formation
   KLMA 60167 folding [mitochondrion] => r 0037 1 fwd complex [cytoplasm]

5309. r_0037_1_rvs_complex_formation
   KLMA 60167 folding [mitochondrion] => r 0037 1 rvs complex [cytoplasm]

5310. r_0038_1_fwd_complex_formation
   KLMA 60167 folding [mitochondrion] => r 0038 1 fwd complex [cytoplasm]

5311. r_0038_1_rvs_complex_formation
   KLMA 60167 folding [mitochondrion] => r 0038 1 rvs complex [cytoplasm]

5312. r_0040_1_complex_formation
   KLMA 20105 folding [mitochondrion] => r 0040 1 complex [cytoplasm]

5313. r_0040_2_complex_formation
   KLMA 70444 folding [mitochondrion] => r 0040 2 complex [cytoplasm]

5314. r_0041_1_complex_formation
   KLMA 20105 folding [mitochondrion] => r 0041 1 complex [cytoplasm]

5315. r_0041_2_complex_formation
   KLMA 70444 folding [mitochondrion] => r 0041 2 complex [cytoplasm]

5316. r_0042_complex_formation
   KLMA 10336 folding [mitochondrion] + KLMA 20568 folding [mitochondrion] => r 0042 complex [cytoplasm]

5317. r_0043_complex_formation
   KLMA 10336 folding [mitochondrion] + KLMA 20568 folding [mitochondrion] => r 0043 complex [cytoplasm]

5318. r_0044_complex_formation
   KLMA 60541 folding [mitochondrion] => r 0044 complex [cytoplasm]

5319. r_0045_1_complex_formation
   KLMA 80139 folding [mitochondrion] => r 0045 1 complex [cytoplasm]

5320. r_0045_2_complex_formation
   KLMA 20575 folding [mitochondrion] => r 0045 2 complex [cytoplasm]

5321. r_0046_fwd_complex_formation
   KLMA 10336 folding [mitochondrion] + KLMA 20568 folding [mitochondrion] => r 0046 fwd complex [cytoplasm]

5322. r_0046_rvs_complex_formation
   KLMA 10336 folding [mitochondrion] + KLMA 20568 folding [mitochondrion] => r 0046 rvs complex [cytoplasm]

5323. r_0047_fwd_complex_formation
   KLMA 80028 folding [mitochondrion] => r 0047 fwd complex [cytoplasm]

5324. r_0047_rvs_complex_formation
   KLMA 80028 folding [mitochondrion] => r 0047 rvs complex [cytoplasm]

5325. r_0048_1_fwd_complex_formation
   KLMA 10153 folding [mitochondrion] => r 0048 1 fwd complex [cytoplasm]

5326. r_0048_1_rvs_complex_formation
   KLMA 10153 folding [mitochondrion] => r 0048 1 rvs complex [cytoplasm]

5327. r_0048_2_fwd_complex_formation
   KLMA 30312 folding [mitochondrion] => r 0048 2 fwd complex [cytoplasm]

5328. r_0048_2_rvs_complex_formation
   KLMA 30312 folding [mitochondrion] => r 0048 2 rvs complex [cytoplasm]

5329. r_0049_1_complex_formation
   KLMA 40470 folding [mitochondrion] => r 0049 1 complex [cytoplasm]

5330. r_0050_1_complex_formation
   KLMA 40470 folding [mitochondrion] => r 0050 1 complex [cytoplasm]

5331. r_0051_1_fwd_complex_formation
   KLMA 10153 folding [mitochondrion] => r 0051 1 fwd complex [cytoplasm]

5332. r_0051_1_rvs_complex_formation
   KLMA 10153 folding [mitochondrion] => r 0051 1 rvs complex [cytoplasm]

5333. r_0051_2_fwd_complex_formation
   KLMA 30312 folding [mitochondrion] => r 0051 2 fwd complex [cytoplasm]

5334. r_0051_2_rvs_complex_formation
   KLMA 30312 folding [mitochondrion] => r 0051 2 rvs complex [cytoplasm]

5335. r_0054_complex_formation
   KLMA 50493 folding [mitochondrion] => r 0054 complex [cytoplasm]

5336. r_0055_complex_formation
   KLMA 60541 folding [mitochondrion] => r 0055 complex [cytoplasm]

5337. r_0059_fwd_complex_formation
   KLMA 80221 folding [mitochondrion] => r 0059 fwd complex [cytoplasm]

5338. r_0059_rvs_complex_formation
   KLMA 80221 folding [mitochondrion] => r 0059 rvs complex [cytoplasm]

5339. r_0070_1_fwd_complex_formation
   KLMA 20673 folding [nucleus] => r 0070 1 fwd complex [cytoplasm]

5340. r_0070_1_rvs_complex_formation
   KLMA 20673 folding [nucleus] => r 0070 1 rvs complex [cytoplasm]

5341. r_0070_2_fwd_complex_formation
   KLMA 50012 folding [mitochondrion] => r 0070 2 fwd complex [cytoplasm]

5342. r_0070_2_rvs_complex_formation
   KLMA 50012 folding [mitochondrion] => r 0070 2 rvs complex [cytoplasm]

5343. r_0070_3_fwd_complex_formation
   KLMA 40404 folding [mitochondrion] => r 0070 3 fwd complex [cytoplasm]

5344. r_0070_3_rvs_complex_formation
   KLMA 40404 folding [mitochondrion] => r 0070 3 rvs complex [cytoplasm]

5345. r_0090_1_fwd_complex_formation
   KLMA_10707_folding [endoplasmic reticulum] => r 0090 1 fwd complex [cytoplasm]

5346. r_0090_1_rvs_complex_formation
   KLMA_10707_folding [endoplasmic reticulum] => r 0090 1 rvs complex [cytoplasm]

5347. r_0090_2_fwd_complex_formation
   KLMA_80049_folding [endoplasmic reticulum] => r 0090 2 fwd complex [cytoplasm]

5348. r_0090_2_rvs_complex_formation
   KLMA_80049_folding [endoplasmic reticulum] => r 0090 2 rvs complex [cytoplasm]

5349. r_0099_fwd_complex_formation
   KLMA_70261_folding [mitochondrial membrane] => r 0099 fwd complex [cytoplasm]

5350. r_0099_rvs_complex_formation
   KLMA_70261_folding [mitochondrial membrane] => r 0099 rvs complex [cytoplasm]

5351. r_0100_fwd_complex_formation
   KLMA_70261_folding [mitochondrial membrane] => r 0100 fwd complex [cytoplasm]

5352. r_0100_rvs_complex_formation
   KLMA_70261_folding [mitochondrial membrane] => r 0100 rvs complex [cytoplasm]

5353. r_0113_1_fwd_complex_formation
   KLMA_40343_folding [endoplasmic reticulum] => r 0113 1 fwd complex [cytoplasm]

5354. r_0113_1_rvs_complex_formation
   KLMA_40343_folding [endoplasmic reticulum] => r 0113 1 rvs complex [cytoplasm]

5355. r_0113_3_fwd_complex_formation
   KLMA_70262_folding [endoplasmic reticulum] => r 0113 3 fwd complex [cytoplasm]

5356. r_0113_3_rvs_complex_formation
   KLMA_70262_folding [endoplasmic reticulum] => r 0113 3 rvs complex [cytoplasm]

5357. r_0122_1_complex_formation
   KLMA 10621 folding [mitochondrion] => r 0122 1 complex [cytoplasm]

Subsystem: Transport